AGORA 1.03 Klebsiella sp. 1_1_55: beta-Alanine metabolism
Organism: Klebsiella sp. 1_1_55
3 reactions and 5 genes.

- 4-Aminobutanal + H2O + NAD+ → 4-Aminobutanoate + 2 H+ + NADH in the cytosol. Aminobutyraldehyde Dehydrogenase (EC 1.2.1.-, 1.2.1.19, 1.2.1.3), encoded by 469608.3.peg.2595 or 469608.3.peg.2757 or (469608.3.peg.786 and 469608.3.peg.791).
- 4-Aminobutanal + H2O + NADP+ ⇌ 4-Aminobutanoate + 2 H+ + NADPH in the cytosol. 4-Aminobutyraldehyde:nad[c]+ oxidoreductase, encoded by 469608.3.peg.2595 or 469608.3.peg.2757.
- L-aspartate(1-) + H+ → beta-alanine + CO2 in the cytosol. Aspartate 1-Decarboxylase (EC 4.1.1.11, 4.1.1.15), encoded by 469608.3.peg.4331.

Genes: 469608.3.peg.2595, 469608.3.peg.2757, 469608.3.peg.786, 469608.3.peg.791, 469608.3.peg.4331